One subsystem of SRR9219875.asm1 (Gibbons-Lab/2021_microbiome_course_data), a genome-scale metabolic model of an organism or community that the file does not name: 4 reactions and 3 genes.
The model file names no subsystems; reactions are grouped by the subsystem or pathway that their identifiers have in BiGG, VMH, KEGG or MetaCyc, so a group may be only a fragment of its pathway.

1. Selenate adenylyltransferase, EC 2.7.7.4
   ATP + H+ + Selenate => Adenylylselenate + Diphosphate  (cytosol)

2. Adenylyl-selenate kinase, EC 2.7.1.25
   Adenylylselenate + ATP => 3'-Phosphoadenylylselenate + ADP + H+  (cytosol)

3. O3-Acetyl-L-serine acetate-lyase (adding hydrogen sulfide), cytosol, EC 2.5.1.47
   O-Acetyl-L-serine + Selenide => Acetate + Selenocysteine  (cytosol)
   Genes: k141_56_52

4. Selenocysteine lyase (nadph)
   NADPH + Selenocysteine => L-Alanine + NADP+ + Selenide  (cytosol)
   Genes: k141_14_35 or k141_15_8

Genes: k141_56_52, k141_14_35, k141_15_8

Subsystem: Selenoamino acid metabolism